Pantothenate and CoA biosynthesis in Lactobacillus acidophilus
Subsystem of Lactobacillus acidophilus strain KLDS 1.0901 (Tjmoutinho/Lactobacillus), a genome-scale metabolic model of Lactobacillus acidophilus. It holds 10 reactions and 5 genes.
The model file names no subsystems; reactions are grouped by the subsystem or pathway that their identifiers have in BiGG, VMH, KEGG or MetaCyc, so a group may be only a fragment of its pathway.

1. ATP:pantothenate 4'-phosphotransferase, EC 2.7.1.33
   ATP + PAN ⇌ ADP + H+ + 4-phosphopantothenate  (cytosol)
   Genes: 1579__SBML_DOT1SBML_DOT__peg_._353 or 1579__SBML_DOT1SBML_DOT__peg_._353

2. (R)-4'-Phosphopantothenate:L-cysteine ligase, EC 6.3.2.5
   CTP + L-Cysteine + 4-phosphopantothenate → PPi + CMP + 2 H+ + (R)-4'-Phosphopantothenoyl-L-cysteine  (cytosol)
   Genes: 1579__SBML_DOT1SBML_DOT__peg_._1059

3. ATP:pantothenate 4'-phosphotransferase, EC 2.7.1.33
   ATP + N-Pantothenoylcysteine ⇌ ADP + H+ + (R)-4'-Phosphopantothenoyl-L-cysteine  (cytosol)
   Genes: 1579__SBML_DOT1SBML_DOT__peg_._353

4. N-[(R)-4'-Phosphopantothenoyl]-L-cysteine carboxy-lyase, EC 4.1.1.36
   H+ + (R)-4'-Phosphopantothenoyl-L-cysteine → CO2 + Phosphopantetheine  (cytosol)
   Genes: 1579__SBML_DOT1SBML_DOT__peg_._1059 and 1579__SBML_DOT1SBML_DOT__peg_._1059

5. ATP:pantetheine-4'-phosphate adenylyltransferase, EC 2.7.7.3
   ATP + Phosphopantetheine ⇌ PPi + Dephospho-CoA  (cytosol)
   Genes: 1579__SBML_DOT1SBML_DOT__peg_._1156

6. ATP:dephospho-CoA 3'-phosphotransferase, EC 2.7.1.24
   ATP + Dephospho-CoA → ADP + CoA + H+  (cytosol)
   Genes: 1579__SBML_DOT1SBML_DOT__peg_._474

7. ATP:pantothenate 4'-phosphotransferase, EC 2.7.1.33, 2.7.1.34
   ATP + Pantetheine ⇌ ADP + H+ + Phosphopantetheine  (cytosol)
   Genes: 1579__SBML_DOT1SBML_DOT__peg_._353

8. (R)-4'-Phosphopantothenate:L-cysteine ligase, EC 6.3.2.5, 6.3.2.51
   ATP + L-Cysteine + 4-phosphopantothenate → PPi + AMP + 2 H+ + (R)-4'-Phosphopantothenoyl-L-cysteine  (cytosol)
   Genes: 1579__SBML_DOT1SBML_DOT__peg_._1059

9. 5,10-Methylenetetrahydrofolate:3-methyl-2-oxobutanoate hydroxymethyltransferase, EC 2.1.2.11
   H2O + 3-Methyl-2-oxobutanoate + 5-10-Methylenetetrahydrofolate ⇌ Tetrahydrofolate + 2-Dehydropantoate  (cytosol)
   Genes: 1579__SBML_DOT1SBML_DOT__peg_._468

10. CoA:apo-[acyl-carrier-protein] pantetheinephosphotransferase, EC 2.7.8.-, 2.7.8.7
   CoA + apo-ACP → Adenosine 3-5-bisphosphate + ACP  (cytosol)

Genes: 1579__SBML_DOT1SBML_DOT__peg_._1059, 1579__SBML_DOT1SBML_DOT__peg_._474, 1579__SBML_DOT1SBML_DOT__peg_._1156, 1579__SBML_DOT1SBML_DOT__peg_._353, 1579__SBML_DOT1SBML_DOT__peg_._468